Pyrimidine metabolism - Pantoea sp. PSNIH2
KEGG pathway panp00240
Organism: Pantoea sp. PSNIH2 (Prokaryotes > Bacteria > Enterobacteria > Pantoea)
Genes are placed on KEGG's reference pathway by orthology. The organism may not use every step.
Class: Metabolism > Nucleotide metabolism

De novo pyrimidine biosynthesis, glutamine (+ PRPP) => UMP (module M00051, complete in this genome)
1. L-Glutamine => Carbamoyl phosphate. 2 ATP + L-Glutamine + HCO3- + H2O <=> 2 ADP + Orthophosphate + L-Glutamate + Carbamoyl phosphate (R00575, EC 6.3.5.5). Catalysed by carbamoyl-phosphate synthase large subunit: carB (PSNIH2_14650); carbamoyl-phosphate synthase small subunit: PSNIH2_14655.
2. Carbamoyl phosphate => N-Carbamoyl-L-aspartate. Carbamoyl phosphate + L-Aspartate <=> Orthophosphate + N-Carbamoyl-L-aspartate (R01397, EC 2.1.3.2). Catalysed by aspartate carbamoyltransferase catalytic subunit: PSNIH2_15695; aspartate carbamoyltransferase regulatory subunit: PSNIH2_15700.
3. N-Carbamoyl-L-aspartate <=> (S)-Dihydroorotate. (S)-Dihydroorotate + H2O <=> N-Carbamoyl-L-aspartate (R01993, EC 3.5.2.3). Catalysed by dihydroorotase: PSNIH2_00740, PSNIH2_10415.
4. (S)-Dihydroorotate <=> Orotate. (S)-Dihydroorotate + Quinone <=> Orotate + Hydroquinone (R01868, EC 1.3.5.2). Catalysed by dihydroorotate dehydrogenase: PSNIH2_10895.
5. Orotate + 5-Phospho-alpha-D-ribose 1-diphosphate <=> Orotidine 5'-phosphate. Orotidine 5'-phosphate + Diphosphate <=> Orotate + 5-Phospho-alpha-D-ribose 1-diphosphate (R01870, EC 2.4.2.10). Catalysed by orotate phosphoribosyltransferase: pyrE (PSNIH2_17125).
6. Orotidine 5'-phosphate => UMP. Orotidine 5'-phosphate <=> UMP + CO2 (R00965, EC 4.1.1.23). Catalysed by orotidine-5'-phosphate decarboxylase: PSNIH2_07610.

Pyrimidine deoxyribonucleotide biosynthesis, UDP => dTTP (module M00938, complete in this genome)
1. UDP => dUDP. dUDP + Thioredoxin disulfide + H2O <=> Thioredoxin + UDP (R02018, EC 1.17.4.1). Catalysed by ribonucleoside-diphosphate reductase alpha chain: PSNIH2_02780, PSNIH2_04425; ribonucleoside-diphosphate reductase beta chain: PSNIH2_02775, PSNIH2_04420.
2. dUDP <=> dUTP. ATP + dUDP <=> ADP + dUTP (R02331, EC 2.7.4.6). Catalysed by nucleoside-diphosphate kinase: PSNIH2_03215.
3. dUTP => dUMP. dUTP + H2O <=> dUMP + Diphosphate (R02100, EC 3.6.1.23). Catalysed by dUTP diphosphatase: PSNIH2_17115.
4. dUMP => dTMP. dUMP + 5,10-Methylenetetrahydrofolate <=> Dihydrofolate + dTMP (R02101, EC 2.1.1.45). Catalysed by thymidylate synthase: PSNIH2_02120.
5. dTMP => dTDP. ATP + dTMP <=> ADP + dTDP (R02094, EC 2.7.4.9). Catalysed by dTMP kinase: PSNIH2_10245.
6. dTDP <=> dTTP. ATP + dTDP <=> ADP + dTTP (R02093, EC 2.7.4.6). Catalysed by nucleoside-diphosphate kinase: PSNIH2_03215.

Pyrimidine ribonucleotide biosynthesis, UMP => UDP/UTP,CDP/CTP (module M00052, complete in this genome)
1. UMP <=> UDP. ATP + UMP <=> ADP + UDP (R00158, EC 2.7.4.22). Catalysed by uridylate kinase: PSNIH2_14015.
2. UDP <=> UTP. ATP + UDP <=> ADP + UTP (R00156, EC 2.7.4.6). Catalysed by nucleoside-diphosphate kinase: PSNIH2_03215.
3. UTP => CTP. ATP + UTP + Ammonia <=> ADP + Orthophosphate + CTP (R00571, EC 6.3.4.2). Catalysed by CTP synthase: pyrG (PSNIH2_02365). Alternatively: ATP + UTP + L-Glutamine + H2O <=> ADP + Orthophosphate + CTP + L-Glutamate (R00573, EC 6.3.4.2). Catalysed by CTP synthase: pyrG.
4. CTP <=> CDP. ATP + CDP <=> ADP + CTP (R00570, EC 2.7.4.6). Catalysed by nucleoside-diphosphate kinase: PSNIH2_03215.

Deoxyribonucleotide biosynthesis, ADP/GDP/CDP/UDP => dATP/dGTP/dCTP/dUTP (module M00053, complete in this genome)
1. ADP => dADP. dADP + Thioredoxin disulfide + H2O <=> Thioredoxin + ADP (R02017, EC 1.17.4.1). Catalysed by ribonucleoside-diphosphate reductase alpha chain: PSNIH2_02780, PSNIH2_04425; ribonucleoside-diphosphate reductase beta chain: PSNIH2_02775, PSNIH2_04420.
2. dADP => dATP. ATP + dADP <=> ADP + dATP (R01137, EC 2.7.4.6). Catalysed by nucleoside-diphosphate kinase: PSNIH2_03215.
3. New starting compound: GDP => dGDP. dGDP + Thioredoxin disulfide + H2O <=> GDP + Thioredoxin (R02019, EC 1.17.4.1). Catalysed by ribonucleoside-diphosphate reductase alpha chain: PSNIH2_02780, PSNIH2_04425; ribonucleoside-diphosphate reductase beta chain: PSNIH2_02775, PSNIH2_04420.
4. dGDP => dGTP. ATP + dGDP <=> ADP + dGTP (R01857, EC 2.7.4.6). Catalysed by nucleoside-diphosphate kinase: PSNIH2_03215.
5. New starting compound: CDP => dCDP. dCDP + Thioredoxin disulfide + H2O <=> Thioredoxin + CDP (R02024, EC 1.17.4.1). Catalysed by ribonucleoside-diphosphate reductase alpha chain: PSNIH2_02780, PSNIH2_04425; ribonucleoside-diphosphate reductase beta chain: PSNIH2_02775, PSNIH2_04420.
6. dCDP <=> dCTP. ATP + dCDP <=> ADP + dCTP (R02326, EC 2.7.4.6). Catalysed by nucleoside-diphosphate kinase: PSNIH2_03215.
7. New starting compound: UDP => dUDP. Reaction R02018 (PSNIH2_02780, PSNIH2_04425, PSNIH2_02775, PSNIH2_04420), as in step 1 of module M00938.
8. dUDP <=> dUTP. Reaction R02331 (PSNIH2_03215), as in step 2 of module M00938.

Pyrimidine degradation, uracil => 3-hydroxypropanoate (module M00939, partly present)
1. Uracil => (Z)-3-Ureidoacrylate peracid. Uracil + Reduced FMN + Oxygen <=> (Z)-3-Ureidoacrylate peracid + FMN (R09936, EC 1.14.99.46). Catalysed by pyrimidine oxygenase: PSNIH2_10710; flavin reductase: PSNIH2_10730.
2. (Z)-3-Ureidoacrylate peracid => (Z)-3-Peroxyaminoacrylate. Reaction R09947. No gene is listed for this step.
3. (Z)-3-Peroxyaminoacrylate <=> Aminoacrylate (R09982). Catalysed by aminoacrylate peracid reductase: PSNIH2_10720.
4. Aminoacrylate => 3-Oxopropanoate. Aminoacrylate + H2O <=> 3-Oxopropanoate + Ammonia (R09983, EC 3.5.1.-). Catalysed by aminoacrylate hydrolase: PSNIH2_10725.
5. 3-Oxopropanoate => 3-Hydroxypropanoate. 3-Hydroxypropanoate + NADP+ <=> 3-Oxopropanoate + NADPH + H+ (R09289, EC 1.1.1.-). Catalysed by 3-hydroxy acid dehydrogenase / malonic semialdehyde reductase: PSNIH2_08405.

Further reactions
- Uracil => UMP. UMP + Diphosphate <=> Uracil + 5-Phospho-alpha-D-ribose 1-diphosphate (R00966, EC 2.4.2.9). Catalysed by uracil phosphoribosyltransferase: upp (PSNIH2_03375).
- UMP => Uridine. UMP + H2O <=> Uridine + Orthophosphate (R00963, EC 3.1.3.5, 3.1.3.-). Catalysed by 5'/3'-nucleotidase: surE (PSNIH2_02460); pyrimidine 5'-nucleotidase: PSNIH2_15095.
- Uridine => UMP. ATP + Uridine <=> ADP + UMP (R00964, EC 2.7.1.48). Catalysed by uridine kinase: PSNIH2_05040.
- UMP => Uracil. UMP + H2O <=> Uracil + D-Ribose 5-phosphate (R12955, EC 3.2.2.10). Catalysed by pyrimidine/purine-5'-nucleotide nucleosidase: PSNIH2_02275.
- Uridine => UMP. UTP + Uridine <=> UDP + UMP (R00967). Catalysed by uridine kinase: PSNIH2_05040.
- Uridine => UMP. GTP + Uridine <=> GDP + UMP (R00968, EC 2.7.1.48). Catalysed by uridine kinase: PSNIH2_05040.
- Uridine => UMP. ITP + Uridine <=> IDP + UMP (R00970). Catalysed by uridine kinase: PSNIH2_05040.
- Uridine <=> Uracil. Uridine + Orthophosphate <=> Uracil + alpha-D-Ribose 1-phosphate (R01876, EC 2.4.2.2, 2.4.2.3). Catalysed by uridine phosphorylase: PSNIH2_16375; purine/pyrimidine-nucleoside phosphorylase: PSNIH2_12920.
- Uridine => UMP. dGTP + Uridine <=> dGDP + UMP (R01880). Catalysed by uridine kinase: PSNIH2_05040.
- Uridine => UMP. dTTP + Uridine <=> dTDP + UMP (R02097). Catalysed by uridine kinase: PSNIH2_05040.
- Uridine => UMP. dCTP + Uridine <=> dCDP + UMP (R02327). Catalysed by uridine kinase: PSNIH2_05040.
- Uridine => UMP. dUTP + Uridine <=> dUDP + UMP (R02332). Catalysed by uridine kinase: PSNIH2_05040.
- dUMP => dUDP. ATP + dUMP <=> ADP + dUDP (R02098, EC 2.7.4.9). Catalysed by dTMP kinase: PSNIH2_10245.
- dUMP => Deoxyuridine. dUMP + H2O <=> Deoxyuridine + Orthophosphate (R02102, EC 3.1.3.5, 3.1.3.89, 3.1.3.-). Catalysed by 5'/3'-nucleotidase: surE; 5'-deoxynucleotidase: PSNIH2_04275; pyrimidine 5'-nucleotidase: PSNIH2_15095.
- Deoxyuridine => dUMP. ATP + Deoxyuridine <=> ADP + dUMP (R02099, EC 2.7.1.21). Catalysed by thymidine kinase: PSNIH2_07410.
- Deoxyuridine <=> Uracil. Deoxyuridine + Orthophosphate <=> Uracil + 2-Deoxy-D-ribose 1-phosphate (R02484, EC 2.4.2.3, 2.4.2.4). Catalysed by uridine phosphorylase: PSNIH2_16375; thymidine phosphorylase: PSNIH2_14855.
- dTMP => Thymidine. dTMP + H2O <=> Thymidine + Orthophosphate (R01569, EC 3.1.3.5, 3.1.3.89, 3.1.3.-). Catalysed by 5'/3'-nucleotidase: surE; 5'-deoxynucleotidase: PSNIH2_04275; pyrimidine 5'-nucleotidase: PSNIH2_15095.
- Thymidine => dTMP. ATP + Thymidine <=> ADP + dTMP (R01567, EC 2.7.1.21). Catalysed by thymidine kinase: PSNIH2_07410.
- dTMP => Thymine. dTMP + H2O <=> Thymine + 2-Deoxy-D-ribose 1-phosphate (R12956, EC 3.2.2.10). Catalysed by pyrimidine/purine-5'-nucleotide nucleosidase: PSNIH2_02275.
- Thymidine <=> Thymine + 2-Deoxy-D-ribose 1-phosphate. Thymidine + Orthophosphate <=> Thymine + 2-Deoxy-D-ribose 1-phosphate (R01570, EC 2.4.2.2, 2.4.2.4). Catalysed by thymidine phosphorylase: PSNIH2_14855; purine/pyrimidine-nucleoside phosphorylase: PSNIH2_12920.
- dTTP => dTMP. dTTP + H2O <=> dTMP + Diphosphate (R11323, EC 3.6.1.9, 3.6.1.-). Catalysed by nucleoside triphosphate diphosphatase: mazG (PSNIH2_02360); nucleoside triphosphate pyrophosphatase: PSNIH2_16150.
- UTP => UMP. UTP + H2O <=> UMP + Diphosphate (R00662, EC 3.6.1.9, 3.6.1.-). Catalysed by nucleoside triphosphate diphosphatase: mazG; nucleoside triphosphate pyrophosphatase: PSNIH2_16150; UTP pyrophosphatase: PSNIH2_00885.
- UTP => dUTP. UTP + Formate <=> dUTP + CO2 + H2O (R11635, EC 1.1.98.6). Catalysed by ribonucleoside-triphosphate reductase (formate): PSNIH2_15745.
- CTP => CMP. CTP + H2O <=> CMP + Diphosphate (R00515, EC 3.6.1.9, 3.6.1.-). Catalysed by nucleoside triphosphate diphosphatase: mazG; nucleoside triphosphate pyrophosphatase: PSNIH2_16150.
- CMP => Cytosine. CMP + H2O <=> Cytosine + D-Ribose 5-phosphate (R00510, EC 3.2.2.10). Catalysed by pyrimidine/purine-5'-nucleotide nucleosidase: PSNIH2_02275.
- Cytosine => Uracil. Cytosine + H2O <=> Uracil + Ammonia (R00974, EC 3.5.4.1). Catalysed by cytosine/creatinine deaminase: PSNIH2_18965.
- Cytosine <=> Cytidine. Cytidine + Orthophosphate <=> Cytosine + alpha-D-Ribose 1-phosphate (R02296, EC 2.4.2.2). Catalysed by purine/pyrimidine-nucleoside phosphorylase: PSNIH2_12920.
- Cytidine => CMP. ATP + Cytidine <=> ADP + CMP (R00513, EC 2.7.1.48). Catalysed by uridine kinase: PSNIH2_05040.
- CMP => Cytidine. CMP + H2O <=> Cytidine + Orthophosphate (R00511, EC 3.1.3.5, 3.1.3.-). Catalysed by 5'/3'-nucleotidase: surE; pyrimidine 5'-nucleotidase: PSNIH2_15095.
- Cytidine => CMP. UTP + Cytidine <=> UDP + CMP (R00516). Catalysed by uridine kinase: PSNIH2_05040.
- CMP <=> CDP. ATP + CMP <=> ADP + CDP (R00512, EC 2.7.4.25). Catalysed by CMP/dCMP kinase: PSNIH2_11030.
- dCMP => Deoxycytidine. dCMP + H2O <=> Deoxycytidine + Orthophosphate (R01664, EC 3.1.3.5, 3.1.3.89, 3.1.3.-). Catalysed by 5'/3'-nucleotidase: surE; 5'-deoxynucleotidase: PSNIH2_04275; pyrimidine 5'-nucleotidase: PSNIH2_15095.
- dCMP <=> dCDP. ATP + dCMP <=> ADP + dCDP (R01665, EC 2.7.4.25). Catalysed by CMP/dCMP kinase: PSNIH2_11030.
- 2'-Deoxy-5-hydroxymethylcytidine-5'-diphosphate => 2'-Deoxy-5-hydroxymethylcytidine-5'-triphosphate. 2'-Deoxy-5-hydroxymethylcytidine-5'-diphosphate + ATP <=> 2'-Deoxy-5-hydroxymethylcytidine-5'-triphosphate + ADP (R00139, EC 2.7.4.6). Catalysed by nucleoside-diphosphate kinase: PSNIH2_03215.
- Deoxycytidine => Deoxyuridine. Deoxycytidine + H2O <=> Deoxyuridine + Ammonia (R02485, EC 3.5.4.5). Catalysed by cytidine deaminase: PSNIH2_04780.
- dCTP => dUTP. dCTP + H2O <=> dUTP + Ammonia (R02325, EC 3.5.4.13). Catalysed by dCTP deaminase: PSNIH2_05045.
- Cytidine => CMP. GTP + Cytidine <=> GDP + CMP (R00517, EC 2.7.1.48). Catalysed by uridine kinase: PSNIH2_05040.
- Cytidine => CMP. dATP + Cytidine <=> dADP + CMP (R01548). Catalysed by uridine kinase: PSNIH2_05040.
- Cytidine => Uridine. Cytidine + H2O <=> Uridine + Ammonia (R01878, EC 3.5.4.5). Catalysed by cytidine deaminase: PSNIH2_04780.
- Cytidine => CMP. dGTP + Cytidine <=> dGDP + CMP (R02091). Catalysed by uridine kinase: PSNIH2_05040.
- Cytidine => CMP. dCTP + Cytidine <=> dCDP + CMP (R02371). Catalysed by uridine kinase: PSNIH2_05040.
- Cytidine => CMP. dUTP + Cytidine <=> dUDP + CMP (R02372). Catalysed by uridine kinase: PSNIH2_05040.
- CTP => dCTP. CTP + Formate <=> dCTP + CO2 + H2O (R11636, EC 1.1.98.6). Catalysed by ribonucleoside-triphosphate reductase (formate): PSNIH2_15745.
- 5-Methylcytosine => Thymine. 5-Methylcytosine + H2O <=> Thymine + Ammonia (R01411, EC 3.5.4.1). Catalysed by cytosine/creatinine deaminase: PSNIH2_18965.
- 2',3'-Cyclic UMP => 3'-UMP. 2',3'-Cyclic UMP + H2O <=> 3'-UMP (R03538, EC 3.1.4.16). Catalysed by 2',3'-cyclic-nucleotide 2'-phosphodiesterase / 3'-nucleotidase: cpdB (PSNIH2_00645).
- 3'-UMP => Uridine. 3'-UMP + H2O <=> Uridine + Orthophosphate (R01877, EC 3.1.3.6). Catalysed by 2',3'-cyclic-nucleotide 2'-phosphodiesterase / 3'-nucleotidase: cpdB; 5'/3'-nucleotidase: surE.
- 2',3'-Cyclic CMP => 3'-CMP. 2',3'-Cyclic CMP + H2O <=> 3'-CMP (R03929, EC 3.1.4.16). Catalysed by 2',3'-cyclic-nucleotide 2'-phosphodiesterase / 3'-nucleotidase: cpdB.
- 3'-CMP => Cytidine. 3'-CMP + H2O <=> Cytidine + Orthophosphate (R02370, EC 3.1.3.6). Catalysed by 2',3'-cyclic-nucleotide 2'-phosphodiesterase / 3'-nucleotidase: cpdB; 5'/3'-nucleotidase: surE.

Modules complete in this genome
- De novo pyrimidine biosynthesis, glutamine (+ PRPP) => UMP (M00051)
- Pyrimidine ribonucleotide biosynthesis, UMP => UDP/UTP,CDP/CTP (M00052)
- Deoxyribonucleotide biosynthesis, ADP/GDP/CDP/UDP => dATP/dGTP/dCTP/dUTP (M00053)
- Pyrimidine deoxyribonucleotide biosynthesis, UDP => dTTP (M00938)
